Inositol phosphate metabolism - Wolbachia endosymbiont of Listronotus oregonensis
KEGG pathway welo00562
Organism: Wolbachia endosymbiont of Listronotus oregonensis (Prokaryotes > Bacteria > Alphaproteobacteria > Wolbachia)
Derived from the reference map by orthology, which does not show that the pathway is active here.
Class: Metabolism > Carbohydrate metabolism

Reactions
1D-myo-Inositol 3-phosphate => myo-Inositol. 1D-myo-Inositol 3-phosphate + H2O <=> myo-Inositol + Orthophosphate (R01187, EC 3.1.3.25). Catalysed by myo-inositol-1(or 4)-monophosphatase: NMD99_02000.
Inositol 1-phosphate => myo-Inositol. Inositol 1-phosphate + H2O <=> myo-Inositol + Orthophosphate (R01185, EC 3.1.3.25). Catalysed by myo-inositol-1(or 4)-monophosphatase: NMD99_02000.
Glycerone phosphate => D-Glyceraldehyde 3-phosphate. D-Glyceraldehyde 3-phosphate <=> Glycerone phosphate (R01015, EC 5.3.1.1). Catalysed by triosephosphate isomerase (TIM): NMD99_00595.
myo-Inositol 4-phosphate => myo-Inositol. myo-Inositol 4-phosphate + H2O <=> myo-Inositol + Orthophosphate (R01186, EC 3.1.3.25). Catalysed by myo-inositol-1(or 4)-monophosphatase: NMD99_02000.
